Steroid biosynthesis in Coxiella burnetii (strain Dugway 5J108-111)
Subsystem of Path2Models BMID000000141532, a genome-scale metabolic model of Coxiella burnetii (strain Dugway 5J108-111). It holds 21 reactions and 5 genes.
The model assigns no subsystems; reactions are grouped by the KEGG pathway of their KEGG reaction, so a group may be only a fragment of its pathway. Arrows are two-way because the pipeline did not curate directions.

- H(+) + NADH(2-) + cholesta-5,7-dien-3beta-ol <=> cholesterol + NAD(+) in the intracellular. Cholesterol:NAD+ delta7-oxidoreductase (EC 1.3.1.21), encoded by CBUD_1256.
- H(+) + NADPH + cholesta-5,7-dien-3beta-ol <=> cholesterol + NADP(+) in the intracellular. Cholesterol:NADP+ delta7-oxidoreductase (EC 1.3.1.21), encoded by CBUD_1256 or MetaCyc_GJTP_1329_MONOMER.
- H(+) + NADPH + desmosterol <=> cholesterol + NADP(+) in the intracellular. cholesterol:NADP+ Delta24-oxidoreductase (EC 1.3.1.72), no gene assigned.
- H(+) + ergosta-5,7,22,24(28)-tetraen-3beta-ol + NADPH <=> NADP(+) + ergosterol in the intracellular. ergosterol:NADP+ Delta24(24(1))-oxidoreductase (EC 1.3.1.71), encoded by CBUD_1293 or MetaCyc_GJTP_1375_MONOMER.
- H(+) + NADPH + 4α-methyl-5α-ergosta-8,14,24(28)-trien-3β-ol <=> NADP(+) + 4α-methyl-5α-ergosta-8,24-dien-3β-ol in the intracellular. R07483 (EC 1.3.1.70), encoded by MetaCyc_GJTP_1329_MONOMER.
- 24-methylidenelophenol <=> 4α-methyl-5α-ergosta-8,24-dien-3β-ol in the intracellular. R07484 (EC 5.3.3.5), no gene assigned.
- 4 H2O + formate + 3 NADP(+) + 4α-methyl-5α-ergosta-8,14,24(28)-trien-3β-ol <=> 2 H(+) + obtusifoliol + 3 dioxygen + 3 NADPH in the intracellular. sterol,NADPH:oxygen oxidoreductase (14-methyl cleaving) (EC 1.14.13.70), no gene assigned.
- cycloeucalenol <=> obtusifoliol in the intracellular. Cycloeucalenol lyase (cyclopropane-decyclizing) (EC 5.5.1.9), no gene assigned.
- 2 H2O + NADP(+) + cholesta-5,7-dien-3beta-ol <=> H(+) + dioxygen + NADPH + 5alpha-cholest-7-en-3beta-ol in the intracellular. 5alpha-cholest-7-en-3beta-ol, NADPH:oxygen 5-oxidoreductase (EC 1.14.21.6, 1.3.3.2), no gene assigned.
- 5alpha-cholest-8-en-3beta-ol <=> 5alpha-cholest-7-en-3beta-ol in the intracellular. 5alpha-Cholest-7-en-3beta-ol delta7-delta8-isomerase (EC 5.3.3.5), no gene assigned.
- H(+) + NADPH + 5alpha-cholesta-7,24-dien-3beta-ol <=> NADP(+) + 5alpha-cholest-7-en-3beta-ol in the intracellular. lanosterol D24-reductase (EC 1.3.1.72), no gene assigned.
- H(+) + 3-dehydro-4-methylzymosterol + NADPH <=> 4alpha-methylzymosterol + NADP(+) in the intracellular. 4alpha-methylzymosterol:NADP+ 3-oxidoreductase (EC 1.1.1.270), no gene assigned.
- CO(2) + 3-dehydro-4-methylzymosterol + NADPH <=> 4α-carboxy-4β-methyl-5α-cholesta-8,24-dien-3β-ol + NADP(+) in the intracellular. R07494 (EC 1.1.1.170), encoded by MetaCyc_GJTP_953_MONOMER.
- H(+) + 4,4-dimethyl-5alpha-cholesta-8,14,24-trien-3beta-ol + NADPH <=> NADP(+) + 14-demethyllanosterol in the intracellular. 4,4-dimethyl-5a-cholesta-8,24-dien-3b-ol:NADP+ D14-oxidoreductase (EC 1.3.1.70), encoded by MetaCyc_GJTP_1329_MONOMER.
- ergosta-5,7,24(28)-trien-3beta-ol <=> 24-methylenecholesterol in the intracellular. R07492 (EC 1.3.1.21), encoded by CBUD_1256.
- 5-dehydroavenasterol <=> isofucosterol in the intracellular. R07487 (EC 1.3.1.21), encoded by CBUD_1256.
- H(+) + S-adenosyl-L-homocysteine + (Z)-24-ethylidenelophenol <=> S-adenosyl-L-methionine + 24-methylidenelophenol in the intracellular. S-adenosyl-L-methionine:24-methylenelophenol C-methyltransferase (EC 2.1.1.143), no gene assigned.
- H(+) + S-adenosyl-L-homocysteine + 24-methylenecycloartanol <=> cycloartenol + S-adenosyl-L-methionine in the intracellular. R07481 (EC 2.1.1.41), no gene assigned.
- (S)-2,3-epoxysqualene <=> cycloartenol in the intracellular. (S)-2,3-Epoxysqualene mutase (cyclizing, cycloartenol-forming) (EC 5.4.99.8), no gene assigned.
- 2 H(+) + 5-dehydroavenasterol <=> avenasterol in the intracellular. R07486 (EC 1.14.21.6, 1.3.3.-), no gene assigned.
- 5alpha-cholesta-7,24-dien-3beta-ol <=> zymosterol in the intracellular. delta8,24-Cholestadien-3beta-ol delta7-delta8-isomerase (EC 1.1.1.53, 5.3.3.1, 5.3.3.5), no gene assigned.